AGORA2 Escherichia coli KTE194: Squalene and cholesterol synthesis
Organism: Escherichia coli KTE194
4 reactions and 9 genes.

1. Diphosphomevalonate Decarboxylase, Cytosol (DPMVDc)
   (R)-5-Diphosphomevalonate + ATP → ADP + Carbon dioxide + Isopentenyl diphosphate + hydrogenphosphate  (cytosol)
   Genes: WP_000137670.1

2. Isopentenyl-Diphosphate D-Isomerase (IPDDI), EC 5.3.3.2
   Isopentenyl diphosphate ⇌ Dimethylallyl diphosphate  (cytosol)
   Genes: A13Y_RS07230 or WP_001192798.1

3. (2E,6E)-farnesyl-diphosphate diphosphate-lyase(alpha-farnesene-forming) (FDPDPL)
   Farnesyl diphosphate ⇌ alpha-Farnesene + Diphosphate  (cytosol)
   Genes: WP_001297933.1 or A13Y_RS09900

4. Mevalonate Kinase (ATP) Cytosol (MEVK1c)
   ATP + (R)-mevalonate → (R)-5-phosphonatomevalonate(3-) + ADP + proton  (cytosol)
   Genes: WP_000559088.1 or A13Y_RS07845 or WP_001219314.1 or A13Y_RS23300